lipid IVA biosynthesis (P. gingivalis) in an organism or community that the file does not name
Subsystem of HS (PaulineGHG/aucomana), a genome-scale metabolic model of an organism or community that the file does not name. It holds 9 reactions and 6 genes.

1. acyl-[acyl-carrier-protein]-UDP-N- acetylglucosamine O-acyltransferase
   UDP-N-acetyl-α-D-glucosamine + a (3R)-3-hydroxy-13-methyltetradecanoyl-[acp] → UDP-3-O-[(3R)-3-hydroxy-13-methyltetradecanoyl]-N-acetyl-α-D-glucosamine + a soluble [acyl-carrier protein]  (cytosol)
   Genes: EcHS_A0183

2. RXN-22242
   UDP-3-O-[(3R)-3-hydroxy-13-methyltetradecanoyl]-N-acetyl-α-D-glucosamine + H2O → UDP-3-O-[(3R)-3-hydroxy-13-methyltetradecanoyl]-α-D-glucosamine + acetate  (cytosol)
   Genes: EcHS_A0102

3. UDP-3-O-[3-hydroxymyristoyl] glucosamine N-acyltransferase
   a (3R)-3-hydroxy-15-methylhexanoyl-[acp] + UDP-3-O-[(3R)-3-hydroxy-13-methyltetradecanoyl]-α-D-glucosamine → UDP-2-N-[(3R)-3-hydroxy-15-methylhexadecanoyl]-3-O-[(3R)-3-hydroxy-13-methyltetradecanoyl]-α-D-glucosamine + a soluble [acyl-carrier protein] + H+  (cytosol)
   Genes: EcHS_A0181

4. lipid-A-disaccharide synthase
   lipid X (P. gingivalis) + UDP-2-N-[(3R)-3-hydroxy-15-methylhexadecanoyl]-3-O-[(3R)-3-hydroxy-13-methyltetradecanoyl]-α-D-glucosamine → lipid A disaccharide (P. gingivalis) + UDP + H+  (cytosol)
   Genes: EcHS_A0184

5. tetraacyldisaccharide 4'-kinase
   lipid A disaccharide (P. gingivalis) + ATP → ADP + H+ + lipid IVA (P. gingivalis)  (cytosol)
   Genes: EcHS_A1022

6. acyl-[acyl-carrier-protein]-UDP-N- acetylglucosamine O-acyltransferase
   UDP-N-acetyl-α-D-glucosamine + a (3R)-3-hydroxyhexadecanoyl-[acyl-carrier protein] → UDP-3-O-[(3R)-3-hydroxyhexanoyl]-N-acetyl-α-D-glucosamine + a soluble [acyl-carrier protein]  (cytosol)
   Genes: EcHS_A0183

7. RXN-22247
   UDP-3-O-[(3R)-3-hydroxyhexanoyl]-N-acetyl-α-D-glucosamine + H2O → UDP-3-O-[(3R)-3-hydroxy-hexadecanoyl]-α-D-glucosamine + acetate  (cytosol)
   Genes: EcHS_A0102

8. UDP-3-O-[3-hydroxymyristoyl] glucosamine N-acyltransferase
   a (3R)-3-hydroxy-15-methylhexanoyl-[acp] + UDP-3-O-[(3R)-3-hydroxy-hexadecanoyl]-α-D-glucosamine → a soluble [acyl-carrier protein] + H+ + UDP-2-N-[(3R)-3-hydroxy-16-methylhexadecanoyl]-3-O-[(3R)-3-hydroxyhexadecanoyl]-α-D-glucosamine  (cytosol)
   Genes: EcHS_A0181

9. UDP-2,3-diacylglucosamine hydrolase
   H2O + UDP-2-N-[(3R)-3-hydroxy-16-methylhexadecanoyl]-3-O-[(3R)-3-hydroxyhexadecanoyl]-α-D-glucosamine → lipid X (P. gingivalis) + UMP + 2 H+  (cytosol)
   Genes: EcHS_A0599

Genes: EcHS_A0184, EcHS_A1022, EcHS_A0599, EcHS_A0181, EcHS_A0102, EcHS_A0183